# Bacterial chemotaxis - Pseudarthrobacter sp. L1SW
KEGG pathway psls02030
Organism: Pseudarthrobacter sp. L1SW (Prokaryotes > Bacteria > Actinomycetota > Pseudarthrobacter)
Derived from the reference map by orthology, which does not show that the pathway is active here.
Only part of this genome's gene assignments is listed here.
Class: Cellular Processes > Cell motility

Interactions and regulation (reference wiring, genes placed by orthology)
- Maltose activates KTR40_01380 [malE].
- D-Ribose activates KTR40_05025 [rbsB].

Genes
- KTR40_01380: maltose ABC transporter substrate-binding protein [K10108]
- KTR40_05025: substrate-binding domain-containing protein [K10439]
